Vitamin B6 metabolism in Achromobacter xylosoxidans NBRC 15126 = ATCC 27061
Subsystem of AGORA 1.03 Achromobacter xylosoxidans NBRC 15126 = ATCC 27061, a genome-scale metabolic model of Achromobacter xylosoxidans NBRC 15126 = ATCC 27061. It holds 11 reactions and 14 genes.

- D-Erythrose 4-phosphate + H2O + NAD+ <-> 4-Phospho-D-erythronate + 2 H+ + NADH in the cytosol. Erythrose 4-phosphate dehydrogenase (EC 1.2.1.72), encoded by g.208127.CDS.5120.
- L-glutamate(1-) + 2-Oxo-3-hydroxy-4-phosphobutanoate <-> 2-Oxoglutarate + O-Phospho-4-hydroxy-L-threonine in the cytosol. O-Phospho-4-hydroxy-L-threonine:2-oxoglutarate aminotransferase (EC 2.6.1.52), encoded by g.208127.CDS.1200.
- H2O + O-Phospho-4-hydroxy-L-threonine -> 4-Hydroxy-L-threonine + phosphate in the cytosol. 4-Hydroxy-L-threonine synthase (EC 4.2.3, 4.2.3.1), encoded by g.208127.CDS.5560 or g.208127.CDS.940 or g.208127.CDS.1158.
- NAD+ + O-Phospho-4-hydroxy-L-threonine <-> 2-Amino-3-oxo-4-phosphonooxybutyrate + H+ + NADH in the cytosol. NAD-dependent threonine 4-phosphate dehydrogenase, encoded by (g.208127.CDS.4094 or g.208127.CDS.2063 or g.208127.CDS.4854 or g.208127.CDS.2376 or g.208127.CDS.1830) or (g.208127.CDS.2063 or g.208127.CDS.4094 or g.208127.CDS.4854 or g.208127.CDS.2376 or g.208127.CDS.1830).
- 2-Amino-3-oxo-4-phosphonooxybutyrate + H+ -> 3-Amino-2-oxopropyl phosphate + CO2 in the cytosol. 4-hydroxythreonine-4-phosphate dehydrogenase, encoded by g.208127.CDS.1830 or g.208127.CDS.2376 or g.208127.CDS.4854 or g.208127.CDS.2063 or g.208127.CDS.4094.
- 3-Amino-2-oxopropyl phosphate + 1-deoxy-D-xylulose 5-phosphate -> 2 H2O + H+ + Pyridoxine 5-phosphate + phosphate in the cytosol. pyridoxine 5-phosphate synthase, encoded by g.208127.CDS.4469.
- O2 + Pyridoxine 5-phosphate -> Hydrogen peroxide + Pyridoxal 5-phosphate in the cytosol. Pyridoxine 5-Phosphate Oxidase, encoded by g.208127.CDS.1252.
- ATP + Pyridoxamine -> ADP + H+ + Pyridoxamine 5-phosphate in the cytosol. Pyridoxamine Kinase (EC 2.7.1.35), encoded by g.208127.CDS.4270 or g.208127.CDS.2383.
- H2O + O2 + Pyridoxamine 5-phosphate -> Hydrogen peroxide + Ammonium + Pyridoxal 5-phosphate in the cytosol. Pyridoxamine 5-Phosphate Oxidase, encoded by g.208127.CDS.1252.
- ATP + Pyridoxal -> ADP + H+ + Pyridoxal 5-phosphate in the cytosol. Pyridoxal Kinase (EC 2.7.1.35), encoded by g.208127.CDS.4270 or g.208127.CDS.2383.
- ATP + Pyridoxine -> ADP + H+ + Pyridoxine 5-phosphate in the cytosol. Pyridoxine Kinase (EC 2.7.1.35), encoded by g.208127.CDS.4270 or g.208127.CDS.2383.